One subsystem of Path2Models BMID000000141091, a genome-scale metabolic model of halophilic archaeon DL31: 4 reactions and 2 genes.
The model assigns no subsystems; reactions are grouped by the KEGG pathway of their KEGG reaction, so a group may be only a fragment of its pathway. Arrows are two-way because the pipeline did not curate directions.

- 2 5'-deoxyadenosine + 2 L-methionine zwitterion + Lipoyl-[acp] <-> 2 S-adenosyl-L-methionine + 2 a sulfur acceptor + octanoyl-[acyl-carrier protein] in the intracellular. octanoyl-[acp]:sulfur sulfurtransferase (EC 2.8.1.8), encoded by Halar_2848.
- 2 5'-deoxyadenosine + 2 L-methionine zwitterion + a [lipoyl-carrier protein] N6-lipoyl-L-lysine <-> 2 S-adenosyl-L-methionine + Protein N6-(octanoyl)lysine + 2 a sulfur acceptor in the intracellular. protein N6-(octanoyl)lysine:sulfur sulfurtransferase (EC 2.8.1.8), encoded by Halar_2848.
- AMP + a [lipoyl-carrier protein] N6-lipoyl-L-lysine <-> lipoyl-AMP(1-) + apoprotein in the intracellular. R07771 (EC 2.7.7.63), encoded by Halar_2905.
- H(+) + lipoate + ATP <-> diphosphate(3-) + lipoyl-AMP(1-) in the intracellular. ATP:lipoate adenylyltransferase (EC 2.7.7.63), encoded by Halar_2905.

Genes: Halar_2848, Halar_2905

Subsystem: Lipoic acid metabolism